Pool reactions in Homo sapiens (part 2 of 2)
Subsystem of blankName (QuantitativeBiology/ai-hackathon-humangem), a genome-scale metabolic model of Homo sapiens. It holds 48 reactions and 11 genes.

34. MAR00558
   0.0005 1-acylglycerol-3P-10,13,16,19-doco + 0.0005 1-acylglycerol-3P-10,13,16-docosa + 0.0005 1-acylglycerol-3P-10-heptade + 0.0005 1-acylglycerol-3P-11,14,17-eico + 0.0005 1-acylglycerol-3P-11,14-eicosa + 0.0005 1-acylglycerol-3P-11-docose + 0.0005 1-acylglycerol-3P-11-eico + 0.0005 1-acylglycerol-3P-12,15,18,21-tetra + 0.0005 1-acylglycerol-3P-13,16,19-doco + 0.0005 1-acylglycerol-3P-13,16-docosa + 0.0005 1-acylglycerol-3P-13-docose + 0.0005 1-acylglycerol-3P-13-eicose + 0.0005 1-acylglycerol-3P-13-octade + 0.0005 1-acylglycerol-3P-15-tetra + 0.0931 1-acylglycerol-3P-4,7,10,13,16,19-doco + 0.0055 1-acylglycerol-3P-4,7,10,13,16-docosa + 0.0286 1-acylglycerol-3P-5,8,11,14,17-eico + 0.0005 1-acylglycerol-3P-5,8,11-eico + 0.0005 1-acylglycerol-3P-5-tetrade + 0.0005 1-acylglycerol-3P-6,9,12,15,18,21-tetra + 0.0005 1-acylglycerol-3P-6,9,12,15,18-tetraco + 0.0025 1-acylglycerol-3P-6,9,12,15-octa + 0.0005 1-acylglycerol-3P-6,9-octa + 0.0329 1-acylglycerol-3P-7,10,13,16,19-docosa + 0.0043 1-acylglycerol-3P-7,10,13,16-docosa + 0.0058 1-acylglycerol-3P-7-hexade + 0.0005 1-acylglycerol-3P-7-octade + 0.0005 1-acylglycerol-3P-7-tetrade + 0.0174 1-acylglycerol-3P-8,11,14,17-eico + 0.0005 1-acylglycerol-3P-8,11-eico + 0.0005 1-acylglycerol-3P-9,12,15,18,21-tetra + 0.0005 1-acylglycerol-3P-9,12,15,18-tetraco + 0.0005 1-acylglycerol-3P-9-eicose + 0.0005 1-acylglycerol-3P-9-heptade + 0.0005 1-acylglycerol-3P-9-octade + 0.0005 1-acylglycerol-3P-9-tetrade + 0.2005 1-acylglycerol-3P-arach + 0.0131 1-acylglycerol-3P-cis-vac + 0.0089 1-acylglycerol-3P-dihomo-gamma + 0.0005 1-acylglycerol-3P-docosa + 0.0005 1-acylglycerol-3P-eico + 0.0011 1-acylglycerol-3P-gamma-lin + 0.0005 1-acylglycerol-3P-heneico + 0.0005 1-acylglycerol-3P-heptade + 0.0005 1-acylglycerol-3P-hexacosa + 0.0005 1-acylglycerol-3P-hexecose + 0.0005 1-acylglycerol-3P-laur + 0.0177 1-acylglycerol-3P-lin + 0.0035 1-acylglycerol-3P-linolen + 0.0055 1-acylglycerol-3P-myrist + 0.0005 1-acylglycerol-3P-nanode + 0.0323 1-acylglycerol-3P-ol + 0.0337 1-acylglycerol-3P-palm + 0.0005 1-acylglycerol-3P-palmn + 0.0005 1-acylglycerol-3P-pentade + 0.4731 1-acylglycerol-3P-stea + 0.0005 1-acylglycerol-3P-tetraco + 0.0005 1-acylglycerol-3P-trico + 0.0005 1-acylglycerol-3P-tridec → 1-acylglycerol-3P-LD-PS pool (liver tissue)  (cytosol)
   Evidence: PMID 16137926

35. MAR00559
   0.0005 1-acylglycerol-3P-10,13,16,19-doco + 0.0005 1-acylglycerol-3P-10,13,16-docosa + 0.0005 1-acylglycerol-3P-10-heptade + 0.0005 1-acylglycerol-3P-11,14,17-eico + 0.0005 1-acylglycerol-3P-11,14-eicosa + 0.0005 1-acylglycerol-3P-11-docose + 0.0005 1-acylglycerol-3P-11-eico + 0.0005 1-acylglycerol-3P-12,15,18,21-tetra + 0.0005 1-acylglycerol-3P-13,16,19-doco + 0.0005 1-acylglycerol-3P-13,16-docosa + 0.0005 1-acylglycerol-3P-13-docose + 0.0005 1-acylglycerol-3P-13-eicose + 0.0005 1-acylglycerol-3P-13-octade + 0.0005 1-acylglycerol-3P-15-tetra + 0.0269 1-acylglycerol-3P-4,7,10,13,16,19-doco + 0.0124 1-acylglycerol-3P-4,7,10,13,16-docosa + 0.0043 1-acylglycerol-3P-5,8,11,14,17-eico + 0.0005 1-acylglycerol-3P-5,8,11-eico + 0.0005 1-acylglycerol-3P-5-tetrade + 0.0005 1-acylglycerol-3P-6,9,12,15,18,21-tetra + 0.0005 1-acylglycerol-3P-6,9,12,15,18-tetraco + 0.0027 1-acylglycerol-3P-6,9,12,15-octa + 0.0005 1-acylglycerol-3P-6,9-octa + 0.0101 1-acylglycerol-3P-7,10,13,16,19-docosa + 0.0031 1-acylglycerol-3P-7,10,13,16-docosa + 0.0053 1-acylglycerol-3P-7-hexade + 0.0005 1-acylglycerol-3P-7-octade + 0.0005 1-acylglycerol-3P-7-tetrade + 0.0179 1-acylglycerol-3P-8,11,14,17-eico + 0.0005 1-acylglycerol-3P-8,11-eico + 0.0005 1-acylglycerol-3P-9,12,15,18,21-tetra + 0.0005 1-acylglycerol-3P-9,12,15,18-tetraco + 0.0005 1-acylglycerol-3P-9-eicose + 0.0005 1-acylglycerol-3P-9-heptade + 0.0005 1-acylglycerol-3P-9-octade + 0.0005 1-acylglycerol-3P-9-tetrade + 0.2118 1-acylglycerol-3P-arach + 0.0266 1-acylglycerol-3P-cis-vac + 0.0228 1-acylglycerol-3P-dihomo-gamma + 0.0005 1-acylglycerol-3P-docosa + 0.0005 1-acylglycerol-3P-eico + 0.0012 1-acylglycerol-3P-gamma-lin + 0.0005 1-acylglycerol-3P-heneico + 0.0005 1-acylglycerol-3P-heptade + 0.0005 1-acylglycerol-3P-hexacosa + 0.0005 1-acylglycerol-3P-hexecose + 0.0005 1-acylglycerol-3P-laur + 0.0678 1-acylglycerol-3P-lin + 0.0019 1-acylglycerol-3P-linolen + 0.0056 1-acylglycerol-3P-myrist + 0.0005 1-acylglycerol-3P-nanode + 0.136 1-acylglycerol-3P-ol + 0.0678 1-acylglycerol-3P-palm + 0.0005 1-acylglycerol-3P-palmn + 0.0005 1-acylglycerol-3P-pentade + 0.3553 1-acylglycerol-3P-stea + 0.0005 1-acylglycerol-3P-tetraco + 0.0005 1-acylglycerol-3P-trico + 0.0005 1-acylglycerol-3P-tridec → 1-acylglycerol-3P-LD-PI pool (liver tissue)  (cytosol)
   Evidence: PMID 16137927

36. MAR00560
   0.002 1-acylglycerol-3P-10,13,16,19-doco + 0.002 1-acylglycerol-3P-10,13,16-docosa + 0.002 1-acylglycerol-3P-10-heptade + 0.002 1-acylglycerol-3P-11,14,17-eico + 0.002 1-acylglycerol-3P-11,14-eicosa + 0.002 1-acylglycerol-3P-11-docose + 0.002 1-acylglycerol-3P-11-eico + 0.002 1-acylglycerol-3P-12,15,18,21-tetra + 0.002 1-acylglycerol-3P-13,16,19-doco + 0.002 1-acylglycerol-3P-13,16-docosa + 0.002 1-acylglycerol-3P-13-docose + 0.002 1-acylglycerol-3P-13-eicose + 0.002 1-acylglycerol-3P-13-octade + 0.002 1-acylglycerol-3P-15-tetra + 0.003 1-acylglycerol-3P-4,7,10,13,16,19-doco + 0.002 1-acylglycerol-3P-4,7,10,13,16-docosa + 0.0068 1-acylglycerol-3P-5,8,11,14,17-eico + 0.002 1-acylglycerol-3P-5,8,11-eico + 0.002 1-acylglycerol-3P-5-tetrade + 0.002 1-acylglycerol-3P-6,9,12,15,18,21-tetra + 0.002 1-acylglycerol-3P-6,9,12,15,18-tetraco + 0.002 1-acylglycerol-3P-6,9,12,15-octa + 0.002 1-acylglycerol-3P-6,9-octa + 0.002 1-acylglycerol-3P-7,10,13,16,19-docosa + 0.002 1-acylglycerol-3P-7,10,13,16-docosa + 0.0358 1-acylglycerol-3P-7-hexade + 0.002 1-acylglycerol-3P-7-octade + 0.002 1-acylglycerol-3P-7-tetrade + 0.002 1-acylglycerol-3P-8,11,14,17-eico + 0.002 1-acylglycerol-3P-8,11-eico + 0.002 1-acylglycerol-3P-9,12,15,18,21-tetra + 0.002 1-acylglycerol-3P-9,12,15,18-tetraco + 0.002 1-acylglycerol-3P-9-eicose + 0.002 1-acylglycerol-3P-9-heptade + 0.002 1-acylglycerol-3P-9-octade + 0.002 1-acylglycerol-3P-9-tetrade + 0.0136 1-acylglycerol-3P-arach + 0.0453 1-acylglycerol-3P-cis-vac + 0.002 1-acylglycerol-3P-dihomo-gamma + 0.002 1-acylglycerol-3P-docosa + 0.002 1-acylglycerol-3P-eico + 0.002 1-acylglycerol-3P-gamma-lin + 0.002 1-acylglycerol-3P-heneico + 0.002 1-acylglycerol-3P-heptade + 0.002 1-acylglycerol-3P-hexacosa + 0.002 1-acylglycerol-3P-hexecose + 0.002 1-acylglycerol-3P-laur + 0.025 1-acylglycerol-3P-lin + 0.0075 1-acylglycerol-3P-linolen + 0.011 1-acylglycerol-3P-myrist + 0.002 1-acylglycerol-3P-nanode + 0.061 1-acylglycerol-3P-ol + 0.557 1-acylglycerol-3P-palm + 0.002 1-acylglycerol-3P-palmn + 0.002 1-acylglycerol-3P-pentade + 0.138 1-acylglycerol-3P-stea + 0.002 1-acylglycerol-3P-tetraco + 0.002 1-acylglycerol-3P-trico + 0.002 1-acylglycerol-3P-tridec → 1-acylglycerol-3P-LD-SM pool (liver tissue)  (cytosol)
   Evidence: PMID 16137928

37. MAR00561
   0.0001 1-acylglycerol-3P-10,13,16,19-doco + 0.0001 1-acylglycerol-3P-10,13,16-docosa + 0.0001 1-acylglycerol-3P-10-heptade + 0.0001 1-acylglycerol-3P-11,14,17-eico + 0.0001 1-acylglycerol-3P-11,14-eicosa + 0.0001 1-acylglycerol-3P-11-docose + 0.0001 1-acylglycerol-3P-11-eico + 0.0001 1-acylglycerol-3P-12,15,18,21-tetra + 0.0001 1-acylglycerol-3P-13,16,19-doco + 0.0001 1-acylglycerol-3P-13,16-docosa + 0.0001 1-acylglycerol-3P-13-docose + 0.0001 1-acylglycerol-3P-13-eicose + 0.0001 1-acylglycerol-3P-13-octade + 0.0001 1-acylglycerol-3P-15-tetra + 0.0081 1-acylglycerol-3P-4,7,10,13,16,19-doco + 0.0016 1-acylglycerol-3P-4,7,10,13,16-docosa + 0.0003 1-acylglycerol-3P-5,8,11,14,17-eico + 0.0001 1-acylglycerol-3P-5,8,11-eico + 0.0001 1-acylglycerol-3P-5-tetrade + 0.0001 1-acylglycerol-3P-6,9,12,15,18,21-tetra + 0.0001 1-acylglycerol-3P-6,9,12,15,18-tetraco + 0.0025 1-acylglycerol-3P-6,9,12,15-octa + 0.0001 1-acylglycerol-3P-6,9-octa + 0.0018 1-acylglycerol-3P-7,10,13,16,19-docosa + 0.0032 1-acylglycerol-3P-7,10,13,16-docosa + 0.0229 1-acylglycerol-3P-7-hexade + 0.0001 1-acylglycerol-3P-7-octade + 0.0001 1-acylglycerol-3P-7-tetrade + 0.0001 1-acylglycerol-3P-8,11,14,17-eico + 0.0001 1-acylglycerol-3P-8,11-eico + 0.0001 1-acylglycerol-3P-9,12,15,18,21-tetra + 0.0001 1-acylglycerol-3P-9,12,15,18-tetraco + 0.0001 1-acylglycerol-3P-9-eicose + 0.0001 1-acylglycerol-3P-9-heptade + 0.0001 1-acylglycerol-3P-9-octade + 0.0001 1-acylglycerol-3P-9-tetrade + 0.0521 1-acylglycerol-3P-arach + 0.0217 1-acylglycerol-3P-cis-vac + 0.0023 1-acylglycerol-3P-dihomo-gamma + 0.0001 1-acylglycerol-3P-docosa + 0.0001 1-acylglycerol-3P-eico + 0.003 1-acylglycerol-3P-gamma-lin + 0.0001 1-acylglycerol-3P-heneico + 0.0001 1-acylglycerol-3P-heptade + 0.0001 1-acylglycerol-3P-hexacosa + 0.0001 1-acylglycerol-3P-hexecose + 0.0001 1-acylglycerol-3P-laur + 0.281 1-acylglycerol-3P-lin + 0.0119 1-acylglycerol-3P-linolen + 0.0024 1-acylglycerol-3P-myrist + 0.0001 1-acylglycerol-3P-nanode + 0.4226 1-acylglycerol-3P-ol + 0.12 1-acylglycerol-3P-palm + 0.0001 1-acylglycerol-3P-palmn + 0.0001 1-acylglycerol-3P-pentade + 0.0384 1-acylglycerol-3P-stea + 0.0001 1-acylglycerol-3P-tetraco + 0.0001 1-acylglycerol-3P-trico + 0.0001 1-acylglycerol-3P-tridec → 1-acylglycerol-3P-bile-PC pool  (cytosol)
   Evidence: PMID 3111757

38. acyl-CoA pool formation and breakdown
   acyl-CoA pool ⇌ 0.0004 (10Z)-heptadecenoyl-CoA + 0.0004 (11Z)-docosenoyl-CoA + 0.0004 (11Z)-eicosenoyl-CoA + 0.0004 (11Z,14Z)-eicosadienoyl-CoA + 0.0004 (11Z,14Z,17Z)-eicosatrienoyl-CoA + 0.0004 (13Z)-docosenoyl-CoA + 0.0004 (13Z)-eicosenoyl-CoA + 0.0004 (13Z)-octadecenoyl-CoA + 0.0004 (13Z,16Z)-docosadienoyl-CoA + 0.0004 (15Z)-tetracosenoyl-CoA + 0.0038 (4Z,7Z,10Z,13Z,16Z)-docosapentaenoyl-CoA + 0.0278 (4Z,7Z,10Z,13Z,16Z,19Z)-docosahexaenoyl-CoA + 0.0004 (5Z,8Z,11Z)-eicosatrienoyl-CoA + 0.0116 (5Z,8Z,11Z,14Z,17Z)-eicosapentaenoyl-CoA + 0.0004 (6Z,9Z)-octadecadienoyl-CoA + 0.0025 (6Z,9Z,12Z,15Z)-octadecatetraenoyl-CoA + 0.0004 (6Z,9Z,12Z,15Z,18Z)-tetracosapentaenoyl-CoA + 0.0004 (6Z,9Z,12Z,15Z,18Z,21Z)-tetracosahexaenoyl-CoA + 0.0004 (7Z)-octadecenoyl-CoA + 0.0004 (7Z)-tetradecenoyl-CoA + 0.0014 (7Z,10Z,13Z,16Z)-docosatetraenoyl-CoA + 0.0059 (7Z,10Z,13Z,16Z,19Z)-docosapentaenoyl-CoA + 0.0004 (8Z,11Z)-eicosadienoyl-CoA + 0.0115 (8Z,11Z,14Z,17Z)-eicosatetraenoyl-CoA + 0.0004 (9E)-octadecenoyl-CoA + 0.0004 (9E)-tetradecenoyl-CoA + 0.0004 (9Z,12Z,15Z,18Z)-tetracosatetraenoyl-CoA + 0.0004 (9Z,12Z,15Z,18Z,21Z)-tetracosapentaenoyl-CoA + 0.0004 10,13,16,19-docosatetraenoyl-CoA + 0.0004 10,13,16-docosatrienoyl-CoA + 0.0004 12,15,18,21-tetracosatetraenoyl-CoA + 0.0004 13,16,19-docosatrienoyl-CoA + 0.0004 5-tetradecenoyl-CoA + 0.0004 7-hexadecenoyl-CoA + 0.0004 9-eicosenoyl-CoA + 0.0004 9-heptadecenoyl-CoA + 0.1083 arachidonyl-CoA + 0.025 cis-vaccenoyl-CoA + 0.0215 dihomo-gamma-linolenoyl-CoA + 0.0004 docosanoyl-CoA + 0.0004 eicosanoyl-CoA + 0.0029 gamma-linolenoyl-CoA + 0.0004 heneicosanoyl-CoA + 0.0004 heptadecanoyl-CoA + 0.0004 hexacosanoyl-CoA + 0.0004 hexacosenoyl-CoA + 0.0004 lauroyl-CoA + 0.0084 linolenoyl-CoA + 0.1915 linoleoyl-CoA + 0.0133 myristoyl-CoA + 0.0004 nonadecanoyl-CoA + 0.1545 oleoyl-CoA + 0.0219 palmitoleoyl-CoA + 0.222 palmitoyl-CoA + 0.0004 pentadecanoyl-CoA + 0.1498 stearoyl-CoA + 0.0004 tetracosanoyl-CoA + 0.0004 tricosanoyl-CoA + 0.0004 tridecanoyl-CoA  (cytosol)

39. MAR00545
   0.0001 (10Z)-heptadecenoyl-CoA + 0.0001 (11Z)-docosenoyl-CoA + 0.0001 (11Z)-eicosenoyl-CoA + 0.0001 (11Z,14Z)-eicosadienoyl-CoA + 0.0001 (11Z,14Z,17Z)-eicosatrienoyl-CoA + 0.0001 (13Z)-docosenoyl-CoA + 0.0001 (13Z)-eicosenoyl-CoA + 0.0001 (13Z)-octadecenoyl-CoA + 0.0001 (13Z,16Z)-docosadienoyl-CoA + 0.0001 (15Z)-tetracosenoyl-CoA + 0.0008 (4Z,7Z,10Z,13Z,16Z)-docosapentaenoyl-CoA + 0.0268 (4Z,7Z,10Z,13Z,16Z,19Z)-docosahexaenoyl-CoA + 0.0001 (5Z,8Z,11Z)-eicosatrienoyl-CoA + 0.0068 (5Z,8Z,11Z,14Z,17Z)-eicosapentaenoyl-CoA + 0.0001 (6Z,9Z)-octadecadienoyl-CoA + 0.0024 (6Z,9Z,12Z,15Z)-octadecatetraenoyl-CoA + 0.0001 (6Z,9Z,12Z,15Z,18Z)-tetracosapentaenoyl-CoA + 0.0001 (6Z,9Z,12Z,15Z,18Z,21Z)-tetracosahexaenoyl-CoA + 0.0001 (7Z)-octadecenoyl-CoA + 0.0001 (7Z)-tetradecenoyl-CoA + 0.0008 (7Z,10Z,13Z,16Z)-docosatetraenoyl-CoA + 0.0053 (7Z,10Z,13Z,16Z,19Z)-docosapentaenoyl-CoA + 0.0001 (8Z,11Z)-eicosadienoyl-CoA + 0.0001 (8Z,11Z,14Z,17Z)-eicosatetraenoyl-CoA + 0.0001 (9E)-octadecenoyl-CoA + 0.0001 (9E)-tetradecenoyl-CoA + 0.0001 (9Z,12Z,15Z,18Z)-tetracosatetraenoyl-CoA + 0.0001 (9Z,12Z,15Z,18Z,21Z)-tetracosapentaenoyl-CoA + 0.0001 10,13,16,19-docosatetraenoyl-CoA + 0.0001 10,13,16-docosatrienoyl-CoA + 0.0001 12,15,18,21-tetracosatetraenoyl-CoA + 0.0001 13,16,19-docosatrienoyl-CoA + 0.0001 5-tetradecenoyl-CoA + 0.0288 7-hexadecenoyl-CoA + 0.0001 9-eicosenoyl-CoA + 0.0001 9-heptadecenoyl-CoA + 0.0544 arachidonyl-CoA + 0.0241 cis-vaccenoyl-CoA + 0.0091 dihomo-gamma-linolenoyl-CoA + 0.0001 docosanoyl-CoA + 0.0001 eicosanoyl-CoA + 0.0048 gamma-linolenoyl-CoA + 0.0001 heneicosanoyl-CoA + 0.0001 heptadecanoyl-CoA + 0.0001 hexacosanoyl-CoA + 0.0001 hexacosenoyl-CoA + 0.0001 lauroyl-CoA + 0.0031 linolenoyl-CoA + 0.16 linoleoyl-CoA + 0.0174 myristoyl-CoA + 0.0001 nonadecanoyl-CoA + 0.2632 oleoyl-CoA + 0.0001 palmitoleoyl-CoA + 0.27 palmitoyl-CoA + 0.0001 pentadecanoyl-CoA + 0.118 stearoyl-CoA + 0.0001 tetracosanoyl-CoA + 0.0001 tricosanoyl-CoA + 0.0001 tridecanoyl-CoA → acyl-CoA-CL pool (liver tissue)  (cytosol)
   Evidence: PMID 1550861

40. MAR00546
   0.0001 (10Z)-heptadecenoyl-CoA + 0.0001 (11Z)-docosenoyl-CoA + 0.0001 (11Z)-eicosenoyl-CoA + 0.0001 (11Z,14Z)-eicosadienoyl-CoA + 0.0001 (11Z,14Z,17Z)-eicosatrienoyl-CoA + 0.0001 (13Z)-docosenoyl-CoA + 0.0001 (13Z)-eicosenoyl-CoA + 0.0001 (13Z)-octadecenoyl-CoA + 0.0001 (13Z,16Z)-docosadienoyl-CoA + 0.0001 (15Z)-tetracosenoyl-CoA + 0.0016 (4Z,7Z,10Z,13Z,16Z)-docosapentaenoyl-CoA + 0.0081 (4Z,7Z,10Z,13Z,16Z,19Z)-docosahexaenoyl-CoA + 0.0001 (5Z,8Z,11Z)-eicosatrienoyl-CoA + 0.0003 (5Z,8Z,11Z,14Z,17Z)-eicosapentaenoyl-CoA + 0.0001 (6Z,9Z)-octadecadienoyl-CoA + 0.0025 (6Z,9Z,12Z,15Z)-octadecatetraenoyl-CoA + 0.0001 (6Z,9Z,12Z,15Z,18Z)-tetracosapentaenoyl-CoA + 0.0001 (6Z,9Z,12Z,15Z,18Z,21Z)-tetracosahexaenoyl-CoA + 0.0001 (7Z)-octadecenoyl-CoA + 0.0001 (7Z)-tetradecenoyl-CoA + 0.0032 (7Z,10Z,13Z,16Z)-docosatetraenoyl-CoA + 0.0018 (7Z,10Z,13Z,16Z,19Z)-docosapentaenoyl-CoA + 0.0001 (8Z,11Z)-eicosadienoyl-CoA + 0.0001 (8Z,11Z,14Z,17Z)-eicosatetraenoyl-CoA + 0.0001 (9E)-octadecenoyl-CoA + 0.0001 (9E)-tetradecenoyl-CoA + 0.0001 (9Z,12Z,15Z,18Z)-tetracosatetraenoyl-CoA + 0.0001 (9Z,12Z,15Z,18Z,21Z)-tetracosapentaenoyl-CoA + 0.0001 10,13,16,19-docosatetraenoyl-CoA + 0.0001 10,13,16-docosatrienoyl-CoA + 0.0001 12,15,18,21-tetracosatetraenoyl-CoA + 0.0001 13,16,19-docosatrienoyl-CoA + 0.0001 5-tetradecenoyl-CoA + 0.0229 7-hexadecenoyl-CoA + 0.0001 9-eicosenoyl-CoA + 0.0001 9-heptadecenoyl-CoA + 0.0521 arachidonyl-CoA + 0.0217 cis-vaccenoyl-CoA + 0.0023 dihomo-gamma-linolenoyl-CoA + 0.0001 docosanoyl-CoA + 0.0001 eicosanoyl-CoA + 0.003 gamma-linolenoyl-CoA + 0.0001 heneicosanoyl-CoA + 0.0001 heptadecanoyl-CoA + 0.0001 hexacosanoyl-CoA + 0.0001 hexacosenoyl-CoA + 0.0001 lauroyl-CoA + 0.0119 linolenoyl-CoA + 0.281 linoleoyl-CoA + 0.0024 myristoyl-CoA + 0.0001 nonadecanoyl-CoA + 0.4226 oleoyl-CoA + 0.0001 palmitoleoyl-CoA + 0.12 palmitoyl-CoA + 0.0001 pentadecanoyl-CoA + 0.0384 stearoyl-CoA + 0.0001 tetracosanoyl-CoA + 0.0001 tricosanoyl-CoA + 0.0001 tridecanoyl-CoA → acyl-CoA-LD-TG2 pool (liver tissue)  (cytosol)
   Evidence: PMID 16137923

41. MAR00547
   0.0001 (10Z)-heptadecenoyl-CoA + 0.0001 (11Z)-docosenoyl-CoA + 0.0001 (11Z)-eicosenoyl-CoA + 0.0001 (11Z,14Z)-eicosadienoyl-CoA + 0.0001 (11Z,14Z,17Z)-eicosatrienoyl-CoA + 0.0001 (13Z)-docosenoyl-CoA + 0.0001 (13Z)-eicosenoyl-CoA + 0.0001 (13Z)-octadecenoyl-CoA + 0.0001 (13Z,16Z)-docosadienoyl-CoA + 0.0001 (15Z)-tetracosenoyl-CoA + 0.0011 (4Z,7Z,10Z,13Z,16Z)-docosapentaenoyl-CoA + 0.0221 (4Z,7Z,10Z,13Z,16Z,19Z)-docosahexaenoyl-CoA + 0.0001 (5Z,8Z,11Z)-eicosatrienoyl-CoA + 0.0035 (5Z,8Z,11Z,14Z,17Z)-eicosapentaenoyl-CoA + 0.0001 (6Z,9Z)-octadecadienoyl-CoA + 0.0026 (6Z,9Z,12Z,15Z)-octadecatetraenoyl-CoA + 0.0001 (6Z,9Z,12Z,15Z,18Z)-tetracosapentaenoyl-CoA + 0.0001 (6Z,9Z,12Z,15Z,18Z,21Z)-tetracosahexaenoyl-CoA + 0.0001 (7Z)-octadecenoyl-CoA + 0.0001 (7Z)-tetradecenoyl-CoA + 0.0022 (7Z,10Z,13Z,16Z)-docosatetraenoyl-CoA + 0.0038 (7Z,10Z,13Z,16Z,19Z)-docosapentaenoyl-CoA + 0.0001 (8Z,11Z)-eicosadienoyl-CoA + 0.0001 (8Z,11Z,14Z,17Z)-eicosatetraenoyl-CoA + 0.0001 (9E)-octadecenoyl-CoA + 0.0001 (9E)-tetradecenoyl-CoA + 0.0001 (9Z,12Z,15Z,18Z)-tetracosatetraenoyl-CoA + 0.0001 (9Z,12Z,15Z,18Z,21Z)-tetracosapentaenoyl-CoA + 0.0001 10,13,16,19-docosatetraenoyl-CoA + 0.0001 10,13,16-docosatrienoyl-CoA + 0.0001 12,15,18,21-tetracosatetraenoyl-CoA + 0.0001 13,16,19-docosatrienoyl-CoA + 0.0001 5-tetradecenoyl-CoA + 0.014 7-hexadecenoyl-CoA + 0.0001 9-eicosenoyl-CoA + 0.0001 9-heptadecenoyl-CoA + 0.0264 arachidonyl-CoA + 0.0194 cis-vaccenoyl-CoA + 0.0141 dihomo-gamma-linolenoyl-CoA + 0.0001 docosanoyl-CoA + 0.0001 eicosanoyl-CoA + 0.0081 gamma-linolenoyl-CoA + 0.0001 heneicosanoyl-CoA + 0.0001 heptadecanoyl-CoA + 0.0001 hexacosanoyl-CoA + 0.0001 hexacosenoyl-CoA + 0.0001 lauroyl-CoA + 0.0023 linolenoyl-CoA + 0.278 linoleoyl-CoA + 0.003 myristoyl-CoA + 0.0001 nonadecanoyl-CoA + 0.4519 oleoyl-CoA + 0.0001 palmitoleoyl-CoA + 0.0849 palmitoyl-CoA + 0.0001 pentadecanoyl-CoA + 0.0584 stearoyl-CoA + 0.0001 tetracosanoyl-CoA + 0.0001 tricosanoyl-CoA + 0.0001 tridecanoyl-CoA → acyl-CoA-LD-TG3 pool (liver tissue)  (cytosol)
   Evidence: PMID 16137924

42. MAR00548
   0.0005 (10Z)-heptadecenoyl-CoA + 0.0005 (11Z)-docosenoyl-CoA + 0.0005 (11Z)-eicosenoyl-CoA + 0.0005 (11Z,14Z)-eicosadienoyl-CoA + 0.0005 (11Z,14Z,17Z)-eicosatrienoyl-CoA + 0.0005 (13Z)-docosenoyl-CoA + 0.0005 (13Z)-eicosenoyl-CoA + 0.0005 (13Z)-octadecenoyl-CoA + 0.0005 (13Z,16Z)-docosadienoyl-CoA + 0.0005 (15Z)-tetracosenoyl-CoA + 0.0039 (4Z,7Z,10Z,13Z,16Z)-docosapentaenoyl-CoA + 0.0252 (4Z,7Z,10Z,13Z,16Z,19Z)-docosahexaenoyl-CoA + 0.0005 (5Z,8Z,11Z)-eicosatrienoyl-CoA + 0.0109 (5Z,8Z,11Z,14Z,17Z)-eicosapentaenoyl-CoA + 0.0005 (6Z,9Z)-octadecadienoyl-CoA + 0.0026 (6Z,9Z,12Z,15Z)-octadecatetraenoyl-CoA + 0.0005 (6Z,9Z,12Z,15Z,18Z)-tetracosapentaenoyl-CoA + 0.0005 (6Z,9Z,12Z,15Z,18Z,21Z)-tetracosahexaenoyl-CoA + 0.0005 (7Z)-octadecenoyl-CoA + 0.0005 (7Z)-tetradecenoyl-CoA + 0.0011 (7Z,10Z,13Z,16Z)-docosatetraenoyl-CoA + 0.0056 (7Z,10Z,13Z,16Z,19Z)-docosapentaenoyl-CoA + 0.0005 (8Z,11Z)-eicosadienoyl-CoA + 0.0178 (8Z,11Z,14Z,17Z)-eicosatetraenoyl-CoA + 0.0005 (9E)-octadecenoyl-CoA + 0.0005 (9E)-tetradecenoyl-CoA + 0.0005 (9Z,12Z,15Z,18Z)-tetracosatetraenoyl-CoA + 0.0005 (9Z,12Z,15Z,18Z,21Z)-tetracosapentaenoyl-CoA + 0.0005 10,13,16,19-docosatetraenoyl-CoA + 0.0005 10,13,16-docosatrienoyl-CoA + 0.0005 12,15,18,21-tetracosatetraenoyl-CoA + 0.0005 13,16,19-docosatrienoyl-CoA + 0.0005 5-tetradecenoyl-CoA + 0.0105 7-hexadecenoyl-CoA + 0.0005 9-eicosenoyl-CoA + 0.0005 9-heptadecenoyl-CoA + 0.0709 arachidonyl-CoA + 0.0271 cis-vaccenoyl-CoA + 0.0228 dihomo-gamma-linolenoyl-CoA + 0.0005 docosanoyl-CoA + 0.0005 eicosanoyl-CoA + 0.0036 gamma-linolenoyl-CoA + 0.0005 heneicosanoyl-CoA + 0.0005 heptadecanoyl-CoA + 0.0005 hexacosanoyl-CoA + 0.0005 hexacosenoyl-CoA + 0.0005 lauroyl-CoA + 0.0047 linolenoyl-CoA + 0.2479 linoleoyl-CoA + 0.0054 myristoyl-CoA + 0.0005 nonadecanoyl-CoA + 0.1143 oleoyl-CoA + 0.0005 palmitoleoyl-CoA + 0.2781 palmitoyl-CoA + 0.0005 pentadecanoyl-CoA + 0.1271 stearoyl-CoA + 0.0005 tetracosanoyl-CoA + 0.0005 tricosanoyl-CoA + 0.0005 tridecanoyl-CoA → acyl-CoA-LD-PC pool (liver tissue)  (cytosol)
   Evidence: PMID 16137925

43. MAR00549
   0.0005 (10Z)-heptadecenoyl-CoA + 0.0005 (11Z)-docosenoyl-CoA + 0.0005 (11Z)-eicosenoyl-CoA + 0.0005 (11Z,14Z)-eicosadienoyl-CoA + 0.0005 (11Z,14Z,17Z)-eicosatrienoyl-CoA + 0.0005 (13Z)-docosenoyl-CoA + 0.0005 (13Z)-eicosenoyl-CoA + 0.0005 (13Z)-octadecenoyl-CoA + 0.0005 (13Z,16Z)-docosadienoyl-CoA + 0.0005 (15Z)-tetracosenoyl-CoA + 0.0052 (4Z,7Z,10Z,13Z,16Z)-docosapentaenoyl-CoA + 0.0459 (4Z,7Z,10Z,13Z,16Z,19Z)-docosahexaenoyl-CoA + 0.0005 (5Z,8Z,11Z)-eicosatrienoyl-CoA + 0.0221 (5Z,8Z,11Z,14Z,17Z)-eicosapentaenoyl-CoA + 0.0005 (6Z,9Z)-octadecadienoyl-CoA + 0.0025 (6Z,9Z,12Z,15Z)-octadecatetraenoyl-CoA + 0.0005 (6Z,9Z,12Z,15Z,18Z)-tetracosapentaenoyl-CoA + 0.0005 (6Z,9Z,12Z,15Z,18Z,21Z)-tetracosahexaenoyl-CoA + 0.0005 (7Z)-octadecenoyl-CoA + 0.0005 (7Z)-tetradecenoyl-CoA + 0.0007 (7Z,10Z,13Z,16Z)-docosatetraenoyl-CoA + 0.0067 (7Z,10Z,13Z,16Z,19Z)-docosapentaenoyl-CoA + 0.0005 (8Z,11Z)-eicosadienoyl-CoA + 0.0163 (8Z,11Z,14Z,17Z)-eicosatetraenoyl-CoA + 0.0005 (9E)-octadecenoyl-CoA + 0.0005 (9E)-tetradecenoyl-CoA + 0.0005 (9Z,12Z,15Z,18Z)-tetracosatetraenoyl-CoA + 0.0005 (9Z,12Z,15Z,18Z,21Z)-tetracosapentaenoyl-CoA + 0.0005 10,13,16,19-docosatetraenoyl-CoA + 0.0005 10,13,16-docosatrienoyl-CoA + 0.0005 12,15,18,21-tetracosatetraenoyl-CoA + 0.0005 13,16,19-docosatrienoyl-CoA + 0.0005 5-tetradecenoyl-CoA + 0.0327 7-hexadecenoyl-CoA + 0.0005 9-eicosenoyl-CoA + 0.0005 9-heptadecenoyl-CoA + 0.2125 arachidonyl-CoA + 0.0285 cis-vaccenoyl-CoA + 0.0411 dihomo-gamma-linolenoyl-CoA + 0.0005 docosanoyl-CoA + 0.0005 eicosanoyl-CoA + 0.0011 gamma-linolenoyl-CoA + 0.0005 heneicosanoyl-CoA + 0.0005 heptadecanoyl-CoA + 0.0005 hexacosanoyl-CoA + 0.0005 hexacosenoyl-CoA + 0.0005 lauroyl-CoA + 0.0166 linolenoyl-CoA + 0.1312 linoleoyl-CoA + 0.0319 myristoyl-CoA + 0.0005 nonadecanoyl-CoA + 0.0619 oleoyl-CoA + 0.0005 palmitoleoyl-CoA + 0.1243 palmitoyl-CoA + 0.0005 pentadecanoyl-CoA + 0.1983 stearoyl-CoA + 0.0005 tetracosanoyl-CoA + 0.0005 tricosanoyl-CoA + 0.0005 tridecanoyl-CoA → acyl-CoA-LD-PE pool (liver tissue)  (cytosol)
   Evidence: PMID 16137926

44. MAR00550
   0.0005 (10Z)-heptadecenoyl-CoA + 0.0005 (11Z)-docosenoyl-CoA + 0.0005 (11Z)-eicosenoyl-CoA + 0.0005 (11Z,14Z)-eicosadienoyl-CoA + 0.0005 (11Z,14Z,17Z)-eicosatrienoyl-CoA + 0.0005 (13Z)-docosenoyl-CoA + 0.0005 (13Z)-eicosenoyl-CoA + 0.0005 (13Z)-octadecenoyl-CoA + 0.0005 (13Z,16Z)-docosadienoyl-CoA + 0.0005 (15Z)-tetracosenoyl-CoA + 0.0055 (4Z,7Z,10Z,13Z,16Z)-docosapentaenoyl-CoA + 0.0931 (4Z,7Z,10Z,13Z,16Z,19Z)-docosahexaenoyl-CoA + 0.0005 (5Z,8Z,11Z)-eicosatrienoyl-CoA + 0.0286 (5Z,8Z,11Z,14Z,17Z)-eicosapentaenoyl-CoA + 0.0005 (6Z,9Z)-octadecadienoyl-CoA + 0.0025 (6Z,9Z,12Z,15Z)-octadecatetraenoyl-CoA + 0.0005 (6Z,9Z,12Z,15Z,18Z)-tetracosapentaenoyl-CoA + 0.0005 (6Z,9Z,12Z,15Z,18Z,21Z)-tetracosahexaenoyl-CoA + 0.0005 (7Z)-octadecenoyl-CoA + 0.0005 (7Z)-tetradecenoyl-CoA + 0.0043 (7Z,10Z,13Z,16Z)-docosatetraenoyl-CoA + 0.0329 (7Z,10Z,13Z,16Z,19Z)-docosapentaenoyl-CoA + 0.0005 (8Z,11Z)-eicosadienoyl-CoA + 0.0174 (8Z,11Z,14Z,17Z)-eicosatetraenoyl-CoA + 0.0005 (9E)-octadecenoyl-CoA + 0.0005 (9E)-tetradecenoyl-CoA + 0.0005 (9Z,12Z,15Z,18Z)-tetracosatetraenoyl-CoA + 0.0005 (9Z,12Z,15Z,18Z,21Z)-tetracosapentaenoyl-CoA + 0.0005 10,13,16,19-docosatetraenoyl-CoA + 0.0005 10,13,16-docosatrienoyl-CoA + 0.0005 12,15,18,21-tetracosatetraenoyl-CoA + 0.0005 13,16,19-docosatrienoyl-CoA + 0.0005 5-tetradecenoyl-CoA + 0.0058 7-hexadecenoyl-CoA + 0.0005 9-eicosenoyl-CoA + 0.0005 9-heptadecenoyl-CoA + 0.2005 arachidonyl-CoA + 0.0131 cis-vaccenoyl-CoA + 0.0089 dihomo-gamma-linolenoyl-CoA + 0.0005 docosanoyl-CoA + 0.0005 eicosanoyl-CoA + 0.0011 gamma-linolenoyl-CoA + 0.0005 heneicosanoyl-CoA + 0.0005 heptadecanoyl-CoA + 0.0005 hexacosanoyl-CoA + 0.0005 hexacosenoyl-CoA + 0.0005 lauroyl-CoA + 0.0035 linolenoyl-CoA + 0.0177 linoleoyl-CoA + 0.0055 myristoyl-CoA + 0.0005 nonadecanoyl-CoA + 0.0323 oleoyl-CoA + 0.0005 palmitoleoyl-CoA + 0.0337 palmitoyl-CoA + 0.0005 pentadecanoyl-CoA + 0.4731 stearoyl-CoA + 0.0005 tetracosanoyl-CoA + 0.0005 tricosanoyl-CoA + 0.0005 tridecanoyl-CoA → acyl-CoA-LD-PS pool (liver tissue)  (cytosol)
   Evidence: PMID 16137927

45. MAR00551
   0.0005 (10Z)-heptadecenoyl-CoA + 0.0005 (11Z)-docosenoyl-CoA + 0.0005 (11Z)-eicosenoyl-CoA + 0.0005 (11Z,14Z)-eicosadienoyl-CoA + 0.0005 (11Z,14Z,17Z)-eicosatrienoyl-CoA + 0.0005 (13Z)-docosenoyl-CoA + 0.0005 (13Z)-eicosenoyl-CoA + 0.0005 (13Z)-octadecenoyl-CoA + 0.0005 (13Z,16Z)-docosadienoyl-CoA + 0.0005 (15Z)-tetracosenoyl-CoA + 0.0124 (4Z,7Z,10Z,13Z,16Z)-docosapentaenoyl-CoA + 0.0269 (4Z,7Z,10Z,13Z,16Z,19Z)-docosahexaenoyl-CoA + 0.0005 (5Z,8Z,11Z)-eicosatrienoyl-CoA + 0.0043 (5Z,8Z,11Z,14Z,17Z)-eicosapentaenoyl-CoA + 0.0005 (6Z,9Z)-octadecadienoyl-CoA + 0.0027 (6Z,9Z,12Z,15Z)-octadecatetraenoyl-CoA + 0.0005 (6Z,9Z,12Z,15Z,18Z)-tetracosapentaenoyl-CoA + 0.0005 (6Z,9Z,12Z,15Z,18Z,21Z)-tetracosahexaenoyl-CoA + 0.0005 (7Z)-octadecenoyl-CoA + 0.0005 (7Z)-tetradecenoyl-CoA + 0.0031 (7Z,10Z,13Z,16Z)-docosatetraenoyl-CoA + 0.0101 (7Z,10Z,13Z,16Z,19Z)-docosapentaenoyl-CoA + 0.0005 (8Z,11Z)-eicosadienoyl-CoA + 0.0179 (8Z,11Z,14Z,17Z)-eicosatetraenoyl-CoA + 0.0005 (9E)-octadecenoyl-CoA + 0.0005 (9E)-tetradecenoyl-CoA + 0.0005 (9Z,12Z,15Z,18Z)-tetracosatetraenoyl-CoA + 0.0005 (9Z,12Z,15Z,18Z,21Z)-tetracosapentaenoyl-CoA + 0.0005 10,13,16,19-docosatetraenoyl-CoA + 0.0005 10,13,16-docosatrienoyl-CoA + 0.0005 12,15,18,21-tetracosatetraenoyl-CoA + 0.0005 13,16,19-docosatrienoyl-CoA + 0.0005 5-tetradecenoyl-CoA + 0.0053 7-hexadecenoyl-CoA + 0.0005 9-eicosenoyl-CoA + 0.0005 9-heptadecenoyl-CoA + 0.2118 arachidonyl-CoA + 0.0266 cis-vaccenoyl-CoA + 0.0228 dihomo-gamma-linolenoyl-CoA + 0.0005 docosanoyl-CoA + 0.0005 eicosanoyl-CoA + 0.0012 gamma-linolenoyl-CoA + 0.0005 heneicosanoyl-CoA + 0.0005 heptadecanoyl-CoA + 0.0005 hexacosanoyl-CoA + 0.0005 hexacosenoyl-CoA + 0.0005 lauroyl-CoA + 0.0019 linolenoyl-CoA + 0.0678 linoleoyl-CoA + 0.0056 myristoyl-CoA + 0.0005 nonadecanoyl-CoA + 0.136 oleoyl-CoA + 0.0005 palmitoleoyl-CoA + 0.0678 palmitoyl-CoA + 0.0005 pentadecanoyl-CoA + 0.3553 stearoyl-CoA + 0.0005 tetracosanoyl-CoA + 0.0005 tricosanoyl-CoA + 0.0005 tridecanoyl-CoA → acyl-CoA-LD-PI pool (liver tissue)  (cytosol)
   Evidence: PMID 16137928

46. MAR00552
   0.002 (10Z)-heptadecenoyl-CoA + 0.002 (11Z)-docosenoyl-CoA + 0.002 (11Z)-eicosenoyl-CoA + 0.002 (11Z,14Z)-eicosadienoyl-CoA + 0.002 (11Z,14Z,17Z)-eicosatrienoyl-CoA + 0.002 (13Z)-docosenoyl-CoA + 0.002 (13Z)-eicosenoyl-CoA + 0.002 (13Z)-octadecenoyl-CoA + 0.002 (13Z,16Z)-docosadienoyl-CoA + 0.002 (15Z)-tetracosenoyl-CoA + 0.002 (4Z,7Z,10Z,13Z,16Z)-docosapentaenoyl-CoA + 0.003 (4Z,7Z,10Z,13Z,16Z,19Z)-docosahexaenoyl-CoA + 0.002 (5Z,8Z,11Z)-eicosatrienoyl-CoA + 0.0068 (5Z,8Z,11Z,14Z,17Z)-eicosapentaenoyl-CoA + 0.002 (6Z,9Z)-octadecadienoyl-CoA + 0.002 (6Z,9Z,12Z,15Z)-octadecatetraenoyl-CoA + 0.002 (6Z,9Z,12Z,15Z,18Z)-tetracosapentaenoyl-CoA + 0.002 (6Z,9Z,12Z,15Z,18Z,21Z)-tetracosahexaenoyl-CoA + 0.002 (7Z)-octadecenoyl-CoA + 0.002 (7Z)-tetradecenoyl-CoA + 0.002 (7Z,10Z,13Z,16Z)-docosatetraenoyl-CoA + 0.002 (7Z,10Z,13Z,16Z,19Z)-docosapentaenoyl-CoA + 0.002 (8Z,11Z)-eicosadienoyl-CoA + 0.002 (8Z,11Z,14Z,17Z)-eicosatetraenoyl-CoA + 0.002 (9E)-octadecenoyl-CoA + 0.002 (9E)-tetradecenoyl-CoA + 0.002 (9Z,12Z,15Z,18Z)-tetracosatetraenoyl-CoA + 0.002 (9Z,12Z,15Z,18Z,21Z)-tetracosapentaenoyl-CoA + 0.002 10,13,16,19-docosatetraenoyl-CoA + 0.002 10,13,16-docosatrienoyl-CoA + 0.002 12,15,18,21-tetracosatetraenoyl-CoA + 0.002 13,16,19-docosatrienoyl-CoA + 0.002 5-tetradecenoyl-CoA + 0.0358 7-hexadecenoyl-CoA + 0.002 9-eicosenoyl-CoA + 0.002 9-heptadecenoyl-CoA + 0.0136 arachidonyl-CoA + 0.0453 cis-vaccenoyl-CoA + 0.002 dihomo-gamma-linolenoyl-CoA + 0.002 docosanoyl-CoA + 0.002 eicosanoyl-CoA + 0.002 gamma-linolenoyl-CoA + 0.002 heneicosanoyl-CoA + 0.002 heptadecanoyl-CoA + 0.002 hexacosanoyl-CoA + 0.002 hexacosenoyl-CoA + 0.002 lauroyl-CoA + 0.0075 linolenoyl-CoA + 0.025 linoleoyl-CoA + 0.011 myristoyl-CoA + 0.002 nonadecanoyl-CoA + 0.061 oleoyl-CoA + 0.002 palmitoleoyl-CoA + 0.557 palmitoyl-CoA + 0.002 pentadecanoyl-CoA + 0.138 stearoyl-CoA + 0.002 tetracosanoyl-CoA + 0.002 tricosanoyl-CoA + 0.002 tridecanoyl-CoA → acyl-CoA-LD-SM pool (liver tissue)  (cytosol)
   Evidence: PMID 16137929

47. MAR00553
   0.0001 (10Z)-heptadecenoyl-CoA + 0.0001 (11Z)-docosenoyl-CoA + 0.0001 (11Z)-eicosenoyl-CoA + 0.0001 (11Z,14Z)-eicosadienoyl-CoA + 0.0001 (11Z,14Z,17Z)-eicosatrienoyl-CoA + 0.0001 (13Z)-docosenoyl-CoA + 0.0001 (13Z)-eicosenoyl-CoA + 0.0001 (13Z)-octadecenoyl-CoA + 0.0001 (13Z,16Z)-docosadienoyl-CoA + 0.0001 (15Z)-tetracosenoyl-CoA + 0.0016 (4Z,7Z,10Z,13Z,16Z)-docosapentaenoyl-CoA + 0.0081 (4Z,7Z,10Z,13Z,16Z,19Z)-docosahexaenoyl-CoA + 0.0001 (5Z,8Z,11Z)-eicosatrienoyl-CoA + 0.0003 (5Z,8Z,11Z,14Z,17Z)-eicosapentaenoyl-CoA + 0.0001 (6Z,9Z)-octadecadienoyl-CoA + 0.0025 (6Z,9Z,12Z,15Z)-octadecatetraenoyl-CoA + 0.0001 (6Z,9Z,12Z,15Z,18Z)-tetracosapentaenoyl-CoA + 0.0001 (6Z,9Z,12Z,15Z,18Z,21Z)-tetracosahexaenoyl-CoA + 0.0001 (7Z)-octadecenoyl-CoA + 0.0001 (7Z)-tetradecenoyl-CoA + 0.0032 (7Z,10Z,13Z,16Z)-docosatetraenoyl-CoA + 0.0018 (7Z,10Z,13Z,16Z,19Z)-docosapentaenoyl-CoA + 0.0001 (8Z,11Z)-eicosadienoyl-CoA + 0.0001 (8Z,11Z,14Z,17Z)-eicosatetraenoyl-CoA + 0.0001 (9E)-octadecenoyl-CoA + 0.0001 (9E)-tetradecenoyl-CoA + 0.0001 (9Z,12Z,15Z,18Z)-tetracosatetraenoyl-CoA + 0.0001 (9Z,12Z,15Z,18Z,21Z)-tetracosapentaenoyl-CoA + 0.0001 10,13,16,19-docosatetraenoyl-CoA + 0.0001 10,13,16-docosatrienoyl-CoA + 0.0001 12,15,18,21-tetracosatetraenoyl-CoA + 0.0001 13,16,19-docosatrienoyl-CoA + 0.0001 5-tetradecenoyl-CoA + 0.0229 7-hexadecenoyl-CoA + 0.0001 9-eicosenoyl-CoA + 0.0001 9-heptadecenoyl-CoA + 0.0521 arachidonyl-CoA + 0.0217 cis-vaccenoyl-CoA + 0.0023 dihomo-gamma-linolenoyl-CoA + 0.0001 docosanoyl-CoA + 0.0001 eicosanoyl-CoA + 0.003 gamma-linolenoyl-CoA + 0.0001 heneicosanoyl-CoA + 0.0001 heptadecanoyl-CoA + 0.0001 hexacosanoyl-CoA + 0.0001 hexacosenoyl-CoA + 0.0001 lauroyl-CoA + 0.0119 linolenoyl-CoA + 0.281 linoleoyl-CoA + 0.0024 myristoyl-CoA + 0.0001 nonadecanoyl-CoA + 0.4226 oleoyl-CoA + 0.0001 palmitoleoyl-CoA + 0.12 palmitoyl-CoA + 0.0001 pentadecanoyl-CoA + 0.0384 stearoyl-CoA + 0.0001 tetracosanoyl-CoA + 0.0001 tricosanoyl-CoA + 0.0001 tridecanoyl-CoA → acyl-CoA-bile-PC pool  (cytosol)
   Evidence: PMID 3111757

48. cholesterol-ester pool formation and breakdown
   cholesterol-ester pool ⇌ 0.0004 cholesterol-ester-10,13,16,19-docosa + 0.0004 cholesterol-ester-10,13,16-docosa + 0.0004 cholesterol-ester-10-hepta + 0.0004 cholesterol-ester-11,14,17-eico + 0.0004 cholesterol-ester-11,14-eicosa + 0.0004 cholesterol-ester-11-docose + 0.0004 cholesterol-ester-11-eico + 0.0004 cholesterol-ester-12,15,18,21-tetracosa + 0.0004 cholesterol-ester-13,16,19-doco + 0.0004 cholesterol-ester-13,16-docosa + 0.0004 cholesterol-ester-13-docose + 0.0004 cholesterol-ester-13-eicose + 0.0004 cholesterol-ester-13-octade + 0.0004 cholesterol-ester-15-tetra + 0.0278 cholesterol-ester-4,7,10,13,16,19-doco + 0.0038 cholesterol-ester-4,7,10,13,16-docosa + 0.0116 cholesterol-ester-5,8,11,14,17-eico + 0.0004 cholesterol-ester-5,8,11-eico + 0.0004 cholesterol-ester-5-tetra + 0.0004 cholesterol-ester-6,9,12,15,18,21-tetra + 0.0004 cholesterol-ester-6,9,12,15,18-tetraco + 0.0025 cholesterol-ester-6,9,12,15-octa + 0.0004 cholesterol-ester-6,9-octa + 0.0059 cholesterol-ester-7,10,13,16,19-docosa + 0.0014 cholesterol-ester-7,10,13,16-docosa + 0.0004 cholesterol-ester-7-hexa + 0.0004 cholesterol-ester-7-octade + 0.0004 cholesterol-ester-7-tetrade + 0.0115 cholesterol-ester-8,11,14,17-eico + 0.0004 cholesterol-ester-8,11-eico + 0.0004 cholesterol-ester-9,12,15,18,21-tetra + 0.0004 cholesterol-ester-9,12,15,18-tetraco + 0.0004 cholesterol-ester-9-eicose + 0.0004 cholesterol-ester-9-heptade + 0.0004 cholesterol-ester-9-octa + 0.0004 cholesterol-ester-9-tetrade + 0.1083 cholesterol-ester-arach + 0.025 cholesterol-ester-cis-vac + 0.0215 cholesterol-ester-dihomo-gamma + 0.0004 cholesterol-ester-docosa + 0.0004 cholesterol-ester-eico + 0.0029 cholesterol-ester-gamma-lin + 0.0004 cholesterol-ester-heneico + 0.0004 cholesterol-ester-hepta + 0.0004 cholesterol-ester-hexacosa + 0.0004 cholesterol-ester-hexecose + 0.0004 cholesterol-ester-laur + 0.1915 cholesterol-ester-lin + 0.0084 cholesterol-ester-linolen + 0.0133 cholesterol-ester-myrist + 0.0004 cholesterol-ester-nanode + 0.1545 cholesterol-ester-ol + 0.222 cholesterol-ester-palm + 0.0219 cholesterol-ester-palmn + 0.0004 cholesterol-ester-penta + 0.1498 cholesterol-ester-stea + 0.0004 cholesterol-ester-tetraco + 0.0004 cholesterol-ester-trico + 0.0004 cholesterol-ester-tridec  (endoplasmic reticulum)